Generated by homology with MetaCyc database (JunGeng/Microbiota-D3): UTP and CTP de novo biosynthesis
Organism: Ruminococcus bromii
3 reactions and 3 genes.

1. UMP kinase, EC 2.7.4.22, 2.7.4.14
   ATP + UMP → ADP + UDP  (system)
   Genes: WP_092978342.1

2. UDP kinase, EC 2.7.4.6
   ATP + UDP → ADP + UTP  (system)
   Genes: WP_092978938.1

3. CTP synthetase;CTP synthase, EC 6.3.4.2
   ATP + L-glutamine + UTP + H2O → ADP + CTP + L-glutamate + 2 H+ + phosphate  (system)
   Genes: WP_092976809.1